model (KeitaS/drug): Glycolysis/Gluconeogenesis
Organism: Escherichia coli str. K-12 substr. MG1655
22 reactions and 33 genes.

- D-Glycerate 2-phosphate ⇌ Phosphoenolpyruvate + H2O in the cytoplasm. enolase (EC 4.2.1.11), encoded by eno [b2779].
- ADP + H+ + Phosphoenolpyruvate → Pyruvate + ATP in the cytoplasm. pyruvate kinase (EC 2.7.1.40), encoded by pykA [b1854] or pykF [b1676].
- Coenzyme A + Nicotinamide adenine dinucleotide + Pyruvate → Acetyl-CoA + Nicotinamide adenine dinucleotide - reduced + CO2 in the cytoplasm. pyruvate dehydrogenase (EC 1.2.1, 1.2.1.51, 1.2.4.1), encoded by aceE [b0114] and aceF [b0115] and lpd [b0116].
- H2O + Pyruvate + ATP → AMP + 2 H+ + Phosphoenolpyruvate + Phosphate in the cytoplasm. phosphoenolpyruvate synthase (EC 2.7.9.2), encoded by ppsA [b1702].
- D-Glucose 1-phosphate + H2O → Phosphate + D-Glucose in the periplasm. Glucose-1-phosphatase (EC 3.1.3.10), encoded by agp [b1002].
- D-Glycerate 2-phosphate ⇌ 3-Phospho-D-glycerate in the cytoplasm. phosphoglycerate mutase (EC 5.4.2.1, 5.4.2.11, 5.4.2.12), encoded by gpmM [b3612] or ytjC [b4395] or gpmA [b0755].
- 3-Phospho-D-glycerate + ATP ⇌ 3-Phospho-D-glyceroyl phosphate + ADP in the cytoplasm. phosphoglycerate kinase (EC 2.7.2.3), encoded by pgk [b2926].
- Phosphate + Glyceraldehyde 3-phosphate + Nicotinamide adenine dinucleotide ⇌ 3-Phospho-D-glyceroyl phosphate + H+ + Nicotinamide adenine dinucleotide - reduced in the cytoplasm. glyceraldehyde-3-phosphate dehydrogenase (EC 1.2.1.12, 1.2.1.59), encoded by gapA [b1779].
- D-Fructose 6-phosphate ⇌ Dihydroxyacetone + Glyceraldehyde 3-phosphate in the cytoplasm. fructose 6-phosphate aldolase (EC 4.1.2), encoded by fsaA [b0825] or fsaB [b3946].
- D-Fructose 1,6-bisphosphate ⇌ Dihydroxyacetone phosphate + Glyceraldehyde 3-phosphate in the cytoplasm. fructose-bisphosphate aldolase (EC 4.1.2.13), encoded by fbaB [b2097] or ydjI [b1773] or fbaA [b2925].
- Dihydroxyacetone phosphate ⇌ Glyceraldehyde 3-phosphate in the cytoplasm. triose-phosphate isomerase (EC 5.3.1.1), encoded by tpiA [b3919].
- H2O + D-Fructose 1,6-bisphosphate → Phosphate + D-Fructose 6-phosphate in the cytoplasm. fructose-bisphosphatase (EC 3.1.3.11), encoded by glpX [b3925] or fbp [b4232] or yggF [b2930].
- D-Fructose 6-phosphate + ATP → D-Fructose 1,6-bisphosphate + H+ + ADP in the cytoplasm. phosphofructokinase (EC 2.7.1.11), encoded by pfkA [b3916] or pfkB [b1723].
- D-Glucose 6-phosphate ⇌ D-Fructose 6-phosphate in the cytoplasm. glucose-6-phosphate isomerase (EC 5.3.1.9), encoded by pgi [b4025].
- D-Glucose 6-phosphate + H2O → D-Glucose + Phosphate in the cytoplasm. glucose-6-phosphate phosphatase (EC 3.1.3.58, 3.1.3.9), encoded by ybiV [b0822].
- ATP + D-Glucose → D-Glucose 6-phosphate + ADP + H+ in the cytoplasm. hexokinase (D-glucose:ATP) (EC 2.7.1.1, 2.7.1.2), encoded by glk [b2388].
- Glycogen → branching glycogen in the cytoplasm. 1,4-alpha-glucan branching enzyme (glycogen -> bglycogen) (EC 2.4.1.18), encoded by glgB [b3432].
- branching glycogen + Phosphate → D-Glucose 1-phosphate in the cytoplasm. glycogen phosphorylase (EC 2.4.1.1), encoded by malP [b3417] or glgP [b3428].
- H+ + ATP + D-Glucose 1-phosphate → ADPglucose + Diphosphate in the cytoplasm. glucose-1-phosphate adenylyltransferase (EC 2.7.7.27), encoded by glgC [b3430].
- ADPglucose → Glycogen + ADP + H+ in the cytoplasm. glycogen synthase (ADPGlc) (EC 2.4.1.21), encoded by glgA [b3429].
- Glycogen + Phosphate → D-Glucose 1-phosphate in the cytoplasm. glycogen phosphorylase, encoded by glgP [b3428] or malP [b3417].
- branching glycogen → Glycogen in the cytoplasm. glycogen debranching enzyme (bglycogen -> glycogen) (EC 2.4.1.18), encoded by glgX [b3431].

Genes: eno, fsaA, fsaB, fbaB, ydjI, fbaA, glpX, fbp, yggF, agp, ybiV, gapA, glgB, glgP, malP, glgA, glgX, glgC, glk, aceE, aceF, lpd, pfkA, pfkB, pgi, pgk, gpmM, ytjC, gpmA, ppsA, pykA, pykF, tpiA